Vitamin B2 metabolism in Gottschalkia purinilyticum DSM 1384
Subsystem of AGORA2 Gottschalkia purinilyticum DSM 1384, a genome-scale metabolic model of Gottschalkia purinilyticum DSM 1384, version 2.01. It holds 11 reactions and 8 genes.
Reactions are grouped by the subsystem they have in other AGORA2 strains.

- D-ribulose 5-phosphate(2-) => 3,4-dihydroxy-2-butanone 4-phosphate + Formate + H+ in the cytoplasm. 3,4-Dihydroxy-2-butanone-4-phosphate synthase (EC 4.1.99.12), encoded by CLPU_RS09215 and CLPU_RS09215.
- 4-(1-D-Ribitylamino)-5-aminouracil + 3,4-dihydroxy-2-butanone 4-phosphate => 6,7-Dimethyl-8-(1-D-ribityl)lumazine + 2 H2O + phosphate in the cytoplasm. riboflavin synthase (EC 2.5.1.9), encoded by CLPU_RS09220.
- 2 6,7-Dimethyl-8-(1-D-ribityl)lumazine => 4-(1-D-Ribitylamino)-5-aminouracil + Riboflavin in the cytoplasm. riboflavin synthase (EC 2.5.1.9), encoded by CLPU_RS09210.
- ATP + Riboflavin => ADP + FMN + H+ in the cytoplasm. Riboflavin Kinase (EC 2.7.1.26), encoded by CLPU_RS07080 and CLPU_RS07080.
- ATP + FMN + H+ => FAD + Diphosphate in the cytoplasm. FMN Adenylyltransferase (EC 2.7.7.2), encoded by CLPU_RS07080 and CLPU_RS07080.
- GTP + 3 H2O => 2,5-Diamino-6-hydroxy-4-(5-phosphoribosylamino)-pyrimidine + Formate + 2 H+ + Diphosphate in the cytoplasm. GTP cyclohydrolase II (EC 3.5.4.25), encoded by CLPU_RS09215.
- 2,5-Diamino-6-hydroxy-4-(5-phosphoribosylamino)-pyrimidine + H2O + H+ => 5-Amino-6-(5-phosphoribosylamino)uracil + Ammonium in the cytoplasm. diaminohydroxyphosphoribosylaminopyrimidine deaminase (EC 3.5.4.26), encoded by CLPU_RS09205 and CLPU_RS09205.
- 5-Amino-6-(5-phosphoribosylamino)uracil + H+ + NADPH => 5-Amino-6-(5-phosphoribitylamino)uracil + NADP+ in the cytoplasm. 5-amino-6-(5-phosphoribosylamino)uracil reductase (EC 1.1.1.193), encoded by CLPU_RS09205.
- 5-Amino-6-(5-phosphoribitylamino)uracil + H2O => 4-(1-D-Ribitylamino)-5-aminouracil + phosphate in the cytoplasm. pyrimidine phosphatase (EC 3.1.3.-), no gene assigned.
- ATP + GTP => AMP + Guanosine 3-diphosphate 5-triphosphate + H+ in the cytoplasm. GTP diphosphokinase (EC 2.7.6.5), encoded by CLPU_RS06250 or CLPU_RS00820.
- H2O + NMN => phosphate + N-Ribosylnicotinamide in the cytoplasm. 5-Nucleotidase (dTMP) (EC 3.1.3.35, 3.1.3.5, 3.1.3.89), encoded by CLPU_RS02650.

Genes: CLPU_RS09205, CLPU_RS09215, CLPU_RS07080, CLPU_RS06250, CLPU_RS00820, CLPU_RS02650, CLPU_RS09220, CLPU_RS09210